Cysteine and methionine metabolism in an organism or community that the file does not name
Subsystem of S71_minglc_871_04-11-2021 (andreas-wagner-uzh/community-assembly-2022), a genome-scale metabolic model of an organism or community that the file does not name. It holds 12 reactions.
The model file names no subsystems; reactions are grouped by the subsystem or pathway that their identifiers have in BiGG, VMH, KEGG or MetaCyc, so a group may be only a fragment of its pathway.

- Phosphate + 5mta => Adenine + methylthioribose-1-phosphate in the cytosol. 5'-Methylthioadenosine:orthophosphate, no gene assigned.
- H2O + O-Succinyl-L-homoserine => NH3 + Succinate + 2-Oxobutyrate in the cytosol. O-Succinyl-L-homoserine succinate-lyase (adding cysteine), no gene assigned.
- Acetyl-CoA + hom-L => CoA + O-Acetyl-L-homoserine in the cytosol. Acetyl-CoA:L-homoserine O-acetyltransferase, no gene assigned.
- L-Cysteine + O-Acetyl-L-homoserine => Acetate + (2R)-2-azaniumyl-4-{[(2R)-2-azaniumyl-2-carboxylatoethyl]sulfanyl}butanoate in the cytosol. O-Acetyl-L-homoserine succinate-lyase (adding cysteine), no gene assigned.
- H2S + O-Acetyl-L-homoserine => Acetate + Homocysteine in the cytosol. O-Acetyl-L-homoserine acetate-lyase (adding methanethiol), no gene assigned.
- NAD + (2R)-3-Sulfolactate <=> NADH + H+ + 3-Sulfopyruvate in the cytosol. (R)-2-hydroxyacid:NAD+ oxidoreductase, no gene assigned.
- NADP + (2R)-3-Sulfolactate <=> NADPH + H+ + 3-Sulfopyruvate in the cytosol. (R)-2-hydroxyacid:NADP+ oxidoreductase, no gene assigned.
- L-Serine => H2O + Dehydroalanine in the cytosol. L-Serine hydro-lyase (deaminating), no gene assigned.
- H2S + pser-L => Phosphate + L-Cysteine in the cytosol. O-phospho-L-serine:hydrogen-sulfide, no gene assigned.
- O2 + L-Cysteine => 3sala in the cytosol. L-Cysteine:oxygen oxidoreductase, no gene assigned.
- 2-Oxoglutarate + 3sala => L-Glutamate + 3-Sulfinopyruvate in the cytosol. 3-Sulfino-L-alanine:2-oxoglutarate aminotransferase, no gene assigned.
- L-Glutamate + 4-methylthio 2-oxobutyrate => 2-Oxoglutarate + L-Methionine in the cytosol. 2-keto-4-methylthiobutyrate transamination, no gene assigned.